Pathway: Biosynthesis of secondary metabolites - Erythrobacter sp. KY5 (part 1 of 3)
KEGG pathway erk01110
Organism: Erythrobacter sp. KY5 (Prokaryotes > Bacteria > Alphaproteobacteria > Erythrobacter)
Genes are placed on KEGG's reference pathway by orthology. The organism may not use every step.
Only part of this genome's gene assignments is listed here.
Class: Pathway map

[Valine/isoleucine biosynthesis, pyruvate => valine / 2-oxobutanoate => isoleucine (module M00019, complete in this genome)]
1. Pyruvate <=> (S)-2-Acetolactate. (S)-2-Acetolactate + CO2 <=> 2 Pyruvate (R00226, EC 2.2.1.6). Catalysed by acetolactate synthase I/II/III large subunit: CD351_08025, ilvB (CD351_09405), CD351_12520; acetolactate synthase I/III small subunit: CD351_09400.
2. (S)-2-Acetolactate <=> 3-Hydroxy-3-methyl-2-oxobutanoic acid (R05071, EC 1.1.1.86). Catalysed by ketol-acid reductoisomerase: CD351_09395.
3. 3-Hydroxy-3-methyl-2-oxobutanoic acid <=> (R)-2,3-Dihydroxy-3-methylbutanoate. (R)-2,3-Dihydroxy-3-methylbutanoate + NADP+ <=> 3-Hydroxy-3-methyl-2-oxobutanoic acid + NADPH + H+ (R04440, EC 1.1.1.86). Catalysed by ketol-acid reductoisomerase: CD351_09395.
* Alternative to steps 2-3: (S)-2-Acetolactate => (R)-2,3-Dihydroxy-3-methylbutanoate. (R)-2,3-Dihydroxy-3-methylbutanoate + NADP+ <=> (S)-2-Acetolactate + NADPH + H+ (R04439, EC 1.1.1.86). Catalysed by ketol-acid reductoisomerase: CD351_09395.
4. (R)-2,3-Dihydroxy-3-methylbutanoate <=> 3-Methyl-2-oxobutanoic acid. (R)-2,3-Dihydroxy-3-methylbutanoate <=> 3-Methyl-2-oxobutanoic acid + H2O (R04441, EC 4.2.1.9). Catalysed by dihydroxy-acid dehydratase: ilvD (CD351_10790).
5. 3-Methyl-2-oxobutanoic acid <=> L-Valine. L-Valine + 2-Oxoglutarate <=> 3-Methyl-2-oxobutanoic acid + L-Glutamate (R01214, EC 2.6.1.42). Catalysed by branched-chain amino acid aminotransferase: CD351_10110, CD351_12205.
6. New starting compound: 2-Oxobutanoate <=> (S)-2-Aceto-2-hydroxybutanoate. Pyruvate + 2-Oxobutanoate <=> (S)-2-Aceto-2-hydroxybutanoate + CO2 (R08648, EC 2.2.1.6). Catalysed by acetolactate synthase I/II/III large subunit: CD351_08025, ilvB, CD351_12520; acetolactate synthase I/III small subunit: CD351_09400.
7. (S)-2-Aceto-2-hydroxybutanoate <=> (R)-3-Hydroxy-3-methyl-2-oxopentanoate (R05069, EC 1.1.1.86). Catalysed by ketol-acid reductoisomerase: CD351_09395.
8. (R)-3-Hydroxy-3-methyl-2-oxopentanoate <=> (R)-2,3-Dihydroxy-3-methylpentanoate. (R)-2,3-Dihydroxy-3-methylpentanoate + NADP+ <=> (R)-3-Hydroxy-3-methyl-2-oxopentanoate + NADPH + H+ (R05068, EC 1.1.1.86). Catalysed by ketol-acid reductoisomerase: CD351_09395.
9. (R)-2,3-Dihydroxy-3-methylpentanoate <=> (S)-3-Methyl-2-oxopentanoic acid. (R)-2,3-Dihydroxy-3-methylpentanoate <=> (S)-3-Methyl-2-oxopentanoic acid + H2O (R05070, EC 4.2.1.9). Catalysed by dihydroxy-acid dehydratase: ilvD.
10. (S)-3-Methyl-2-oxopentanoic acid <=> L-Isoleucine. L-Isoleucine + 2-Oxoglutarate <=> (S)-3-Methyl-2-oxopentanoic acid + L-Glutamate (R02199, EC 2.6.1.42). Catalysed by branched-chain amino acid aminotransferase: CD351_10110, CD351_12205.

[Histidine biosynthesis, PRPP => histidine (module M00026, complete in this genome)]
1. 5-Phospho-alpha-D-ribose 1-diphosphate <=> 1-(5-Phospho-D-ribosyl)-ATP. 1-(5-Phospho-D-ribosyl)-ATP + Diphosphate <=> ATP + 5-Phospho-alpha-D-ribose 1-diphosphate (R01071, EC 2.4.2.17). Catalysed by ATP phosphoribosyltransferase: CD351_07055.
2. 1-(5-Phospho-D-ribosyl)-ATP <=> Phosphoribosyl-AMP. 1-(5-Phospho-D-ribosyl)-ATP + H2O <=> Phosphoribosyl-AMP + Diphosphate (R04035, EC 3.6.1.31). Catalysed by phosphoribosyl-ATP pyrophosphohydrolase: CD351_14590.
3. Phosphoribosyl-AMP <=> 5-(5-Phospho-D-ribosylaminoformimino)-1-(5-phosphoribosyl)-imidazole-4-carboxamide. Phosphoribosyl-AMP + H2O <=> 5-(5-Phospho-D-ribosylaminoformimino)-1-(5-phosphoribosyl)-imidazole-4-carboxamide (R04037, EC 3.5.4.19). Catalysed by phosphoribosyl-AMP cyclohydrolase: CD351_09840.
4. 5-(5-Phospho-D-ribosylaminoformimino)-1-(5-phosphoribosyl)-imidazole-4-carboxamide <=> N-(5'-Phospho-D-1'-ribulosylformimino)-5-amino-1-(5''-phospho-D-ribosyl)-4-imidazolecarboxamide (R04640, EC 5.3.1.16). Catalysed by phosphoribosylformimino-5-aminoimidazole carboxamide ribotide isomerase: hisA (CD351_14600).
5. N-(5'-Phospho-D-1'-ribulosylformimino)-5-amino-1-(5''-phospho-D-ribosyl)-4-imidazolecarboxamide <=> D-erythro-1-(Imidazol-4-yl)glycerol 3-phosphate. N-(5'-Phospho-D-1'-ribulosylformimino)-5-amino-1-(5''-phospho-D-ribosyl)-4-imidazolecarboxamide + L-Glutamine <=> D-erythro-1-(Imidazol-4-yl)glycerol 3-phosphate + 1-(5'-Phosphoribosyl)-5-amino-4-imidazolecarboxamide + L-Glutamate (R04558, EC 4.3.2.10). Catalysed by imidazole glycerol-phosphate synthase subunit HisF: CD351_14595; imidazole glycerol-phosphate synthase subunit HisH: hisH (CD351_14605).
6. D-erythro-1-(Imidazol-4-yl)glycerol 3-phosphate <=> 3-(Imidazol-4-yl)-2-oxopropyl phosphate. D-erythro-1-(Imidazol-4-yl)glycerol 3-phosphate <=> 3-(Imidazol-4-yl)-2-oxopropyl phosphate + H2O (R03457, EC 4.2.1.19). Catalysed by imidazoleglycerol-phosphate dehydratase: CD351_14610.
7. 3-(Imidazol-4-yl)-2-oxopropyl phosphate <=> L-Histidinol phosphate. L-Histidinol phosphate + 2-Oxoglutarate <=> 3-(Imidazol-4-yl)-2-oxopropyl phosphate + L-Glutamate (R03243, EC 2.6.1.9). Catalysed by histidinol-phosphate aminotransferase: CD351_03995.
8. L-Histidinol phosphate <=> L-Histidinol. L-Histidinol phosphate + H2O <=> L-Histidinol + Orthophosphate (R03013, EC 3.1.3.15). Catalysed by histidinol-phosphatase: hisN (CD351_01355).
9. L-Histidinol <=> L-Histidinal. L-Histidinol + NAD+ <=> L-Histidinal + NADH + H+ (R03012, EC 1.1.1.23). Catalysed by histidinol dehydrogenase: hisD (CD351_07050).
10. L-Histidinal <=> L-Histidine. L-Histidinal + H2O + NAD+ <=> L-Histidine + NADH + H+ (R01163, EC 1.1.1.23). Catalysed by histidinol dehydrogenase: hisD.

[Shikimate pathway, phosphoenolpyruvate + erythrose-4P => chorismate (module M00022, complete in this genome)]
1. Phosphoenolpyruvate + D-Erythrose 4-phosphate <=> 2-Dehydro-3-deoxy-D-arabino-heptonate 7-phosphate. Phosphoenolpyruvate + D-Erythrose 4-phosphate + H2O <=> 2-Dehydro-3-deoxy-D-arabino-heptonate 7-phosphate + Orthophosphate (R01826, EC 2.5.1.54). Catalysed by 3-deoxy-7-phosphoheptulonate synthase: CD351_12295.
2. 2-Dehydro-3-deoxy-D-arabino-heptonate 7-phosphate <=> 3-Dehydroquinate. 2-Dehydro-3-deoxy-D-arabino-heptonate 7-phosphate <=> 3-Dehydroquinate + Orthophosphate (R03083, EC 4.2.3.4). Catalysed by shikimate kinase / 3-dehydroquinate synthase: CD351_08800.
3. 3-Dehydroquinate <=> 3-Dehydroshikimate. 3-Dehydroquinate <=> 3-Dehydroshikimate + H2O (R03084, EC 4.2.1.10). Catalysed by 3-dehydroquinate dehydratase II: CD351_07605.
4. 3-Dehydroshikimate <=> Shikimate. Shikimate + NADP+ <=> 3-Dehydroshikimate + NADPH + H+ (R02413, EC 1.1.1.25). Catalysed by shikimate dehydrogenase: aroE (CD351_02105).
5. Shikimate <=> Shikimate 3-phosphate. ATP + Shikimate <=> ADP + Shikimate 3-phosphate (R02412, EC 2.7.1.71). Catalysed by shikimate kinase: CD351_08805; shikimate kinase / 3-dehydroquinate synthase: CD351_08800.
6. Shikimate 3-phosphate <=> 5-O-(1-Carboxyvinyl)-3-phosphoshikimate. Phosphoenolpyruvate + Shikimate 3-phosphate <=> Orthophosphate + 5-O-(1-Carboxyvinyl)-3-phosphoshikimate (R03460, EC 2.5.1.19). Catalysed by 3-phosphoshikimate 1-carboxyvinyltransferase: aroA (CD351_11380).
7. 5-O-(1-Carboxyvinyl)-3-phosphoshikimate <=> Chorismate. 5-O-(1-Carboxyvinyl)-3-phosphoshikimate <=> Chorismate + Orthophosphate (R01714, EC 4.2.3.5). Catalysed by chorismate synthase: CD351_15520.

[Tryptophan biosynthesis, chorismate => tryptophan (module M00023, complete in this genome)]
1. Chorismate <=> Anthranilate. Chorismate + Ammonia <=> Anthranilate + Pyruvate + H2O (R00985, EC 4.1.3.27). Catalysed by anthranilate synthase component I: trpE (CD351_10395); anthranilate synthase component II: CD351_10410. Alternatively: Chorismate + L-Glutamine <=> Anthranilate + Pyruvate + L-Glutamate (R00986, EC 4.1.3.27). Catalysed by anthranilate synthase component I: trpE; anthranilate synthase component II: CD351_10410.
2. Anthranilate <=> N-(5-Phospho-D-ribosyl)anthranilate. N-(5-Phospho-D-ribosyl)anthranilate + Diphosphate <=> Anthranilate + 5-Phospho-alpha-D-ribose 1-diphosphate (R01073, EC 2.4.2.18). Catalysed by anthranilate phosphoribosyltransferase: trpD (CD351_10415).
3. N-(5-Phospho-D-ribosyl)anthranilate <=> 1-(2-Carboxyphenylamino)-1-deoxy-D-ribulose 5-phosphate (R03509, EC 5.3.1.24). Catalysed by phosphoribosylanthranilate isomerase: CD351_11490.
4. 1-(2-Carboxyphenylamino)-1-deoxy-D-ribulose 5-phosphate <=> Indoleglycerol phosphate. 1-(2-Carboxyphenylamino)-1-deoxy-D-ribulose 5-phosphate <=> Indoleglycerol phosphate + CO2 + H2O (R03508, EC 4.1.1.48). Catalysed by indole-3-glycerol phosphate synthase: CD351_10420.
5. Indoleglycerol phosphate <=> L-Tryptophan. L-Serine + Indoleglycerol phosphate <=> L-Tryptophan + D-Glyceraldehyde 3-phosphate + H2O (R02722, EC 4.2.1.20). Catalysed by tryptophan synthase alpha chain: CD351_11500; tryptophan synthase beta chain: trpB (CD351_11495).

[Glyoxylate cycle (module M00012, complete in this genome)]
1. Acetyl-CoA + Oxaloacetate <=> Citrate. Citrate + CoA <=> Acetyl-CoA + H2O + Oxaloacetate (R00351, EC 2.3.3.1). Catalysed by citrate synthase: CD351_10450.
2. Citrate <=> cis-Aconitate. Citrate <=> cis-Aconitate + H2O (R01325, EC 4.2.1.3). Catalysed by aconitate hydratase: acnA (CD351_15480).
3. cis-Aconitate <=> Isocitrate. Isocitrate <=> cis-Aconitate + H2O (R01900, EC 4.2.1.3). Catalysed by aconitate hydratase: acnA.
4. Isocitrate <=> Glyoxylate. Isocitrate <=> Succinate + Glyoxylate (R00479, EC 4.1.3.1). Catalysed by isocitrate/methylisocitrate lyase: CD351_09210.
5. Acetyl-CoA + Glyoxylate <=> (S)-Malate. (S)-Malate + CoA <=> Acetyl-CoA + H2O + Glyoxylate (R00472, EC 2.3.3.9). Catalysed by malate synthase: CD351_12790.
6. (S)-Malate <=> Oxaloacetate. (S)-Malate + NAD+ <=> Oxaloacetate + NADH + H+ (R00342, EC 1.1.1.37). Catalysed by malate dehydrogenase: mdh (CD351_11845).

[Threonine biosynthesis, aspartate => homoserine => threonine (module M00018, complete in this genome)]
1. L-Aspartate <=> 4-Phospho-L-aspartate. ATP + L-Aspartate <=> ADP + 4-Phospho-L-aspartate (R00480, EC 2.7.2.4). Catalysed by aspartate kinase: CD351_00765.
2. 4-Phospho-L-aspartate <=> L-Aspartate 4-semialdehyde. L-Aspartate 4-semialdehyde + Orthophosphate + NADP+ <=> 4-Phospho-L-aspartate + NADPH + H+ (R02291, EC 1.2.1.11). Catalysed by aspartate-semialdehyde dehydrogenase: CD351_11310.
3. L-Aspartate 4-semialdehyde <=> L-Homoserine. L-Homoserine + NAD+ <=> L-Aspartate 4-semialdehyde + NADH + H+ (R01773, EC 1.1.1.3). Catalysed by homoserine dehydrogenase: CD351_01395. Alternatively: L-Homoserine + NADP+ <=> L-Aspartate 4-semialdehyde + NADPH + H+ (R01775, EC 1.1.1.3). Catalysed by homoserine dehydrogenase: CD351_01395.
4. L-Homoserine <=> O-Phospho-L-homoserine. ATP + L-Homoserine <=> ADP + O-Phospho-L-homoserine (R01771, EC 2.7.1.39). Catalysed by homoserine kinase type II: thrB (CD351_05855).
5. O-Phospho-L-homoserine <=> L-Threonine. O-Phospho-L-homoserine + H2O <=> L-Threonine + Orthophosphate (R01466, EC 4.2.3.1). Catalysed by threonine synthase: CD351_07210.

[Lycopene biosynthesis, geranylgeranyl-PP => lycopene (module M00097, complete in this genome)]
1. Geranylgeranyl diphosphate <=> Prephytoene diphosphate. 2 Geranylgeranyl diphosphate <=> Diphosphate + Prephytoene diphosphate (R02065, EC 2.5.1.32). Catalysed by 15-cis-phytoene synthase: CD351_10280, CD351_14895.
2. Prephytoene diphosphate <=> 15-cis-Phytoene. Prephytoene diphosphate <=> Diphosphate + 15-cis-Phytoene (R04218, EC 2.5.1.32). Catalysed by 15-cis-phytoene synthase: CD351_10280, CD351_14895.
3. 15-cis-Phytoene <=> 15,9'-dicis-Phytofluene. Reaction R09653.
4. 15,9'-dicis-Phytofluene <=> 9,15,9'-tricis-zeta-Carotene. Reaction R09654.
5. 9,15,9'-tricis-zeta-Carotene <=> 9,9'-dicis-zeta-Carotene. Reaction R09655.
6. 9,9'-dicis-zeta-Carotene <=> 7,9,9'-tricis-Neurosporene. Reaction R09656.
7. 7,9,9'-tricis-Neurosporene <=> 7,9,7',9'-tetracis-Lycopene. Reaction R09658.
8. 7,9,7',9'-tetracis-Lycopene <=> Lycopene. Reaction R07512.
9. From the product of step 2: 15-cis-Phytoene <=> all-trans-Phytofluene. 15-cis-Phytoene + Acceptor <=> all-trans-Phytofluene + Reduced acceptor (R09692, EC 1.3.99.28, 1.3.99.29, 1.3.99.31). Catalysed by phytoene desaturase: CD351_14885.
10. all-trans-Phytofluene <=> all-trans-zeta-Carotene. all-trans-Phytofluene + Acceptor <=> all-trans-zeta-Carotene + Reduced acceptor (R04787, EC 1.3.99.28, 1.3.99.29, 1.3.99.31). Catalysed by phytoene desaturase: CD351_14885.
11. all-trans-zeta-Carotene <=> all-trans-Neurosporene. all-trans-zeta-Carotene + Reduced acceptor + Oxygen <=> all-trans-Neurosporene + 2 H2O + Acceptor (R04798, EC 1.3.99.26, 1.3.99.28, 1.3.99.31). Catalysed by phytoene desaturase: CD351_14885.
12. all-trans-Neurosporene <=> Lycopene. all-trans-Neurosporene + Reduced acceptor + Oxygen <=> Lycopene + Acceptor + 2 H2O (R04800, EC 1.3.99.26, 1.3.99.31). Catalysed by phytoene desaturase: CD351_14885.

[Spirilloxanthin biosynthesis, bacteria, lycopene => spirilloxanthin (module M01039, complete in this genome)]
1. Lycopene <=> 1-Hydroxy-1,2-dihydrolycopene. Lycopene + H2O <=> 1-Hydroxy-1,2-dihydrolycopene (R07519, EC 4.2.1.131). Catalysed by carotenoid 1,2-hydratase: CD351_13850.
2. 1-Hydroxy-1,2-dihydrolycopene <=> 3,4-Dehydrorhodopin. 1-Hydroxy-1,2-dihydrolycopene + Acceptor <=> 3,4-Dehydrorhodopin + Reduced acceptor (R07520, EC 1.3.99.27). Catalysed by 1-hydroxycarotenoid 3,4-desaturase: CD351_13855.
3. 3,4-Dehydrorhodopin <=> Anhydrorhodovibrin. 3,4-Dehydrorhodopin + S-Adenosyl-L-methionine <=> Anhydrorhodovibrin + S-Adenosyl-L-homocysteine (R07521, EC 2.1.1.210). Catalysed by demethylspheroidene O-methyltransferase: CD351_13860.
4. Anhydrorhodovibrin <=> Rhodovibrin. Anhydrorhodovibrin + H2O <=> Rhodovibrin (R07522, EC 4.2.1.131). Catalysed by carotenoid 1,2-hydratase: CD351_13850.
5. Rhodovibrin <=> Hydroxyspirilloxanthin (R07523, EC 1.3.99.27). Catalysed by 1-hydroxycarotenoid 3,4-desaturase: CD351_13855.
6. Hydroxyspirilloxanthin <=> Spirilloxanthin. Hydroxyspirilloxanthin + S-Adenosyl-L-methionine <=> Spirilloxanthin + S-Adenosyl-L-homocysteine (R07524, EC 2.1.1.210). Catalysed by demethylspheroidene O-methyltransferase: CD351_13860.

[Leucine biosynthesis, 2-oxoisovalerate => 2-oxoisocaproate (module M00432, complete in this genome)]
1. 3-Methyl-2-oxobutanoic acid + Acetyl-CoA <=> alpha-Isopropylmalate. alpha-Isopropylmalate + CoA <=> Acetyl-CoA + 3-Methyl-2-oxobutanoic acid + H2O (R01213, EC 2.3.3.13). Catalysed by 2-isopropylmalate synthase: leuA (CD351_09365).
2. alpha-Isopropylmalate <=> (2R,3S)-3-Isopropylmalate. alpha-Isopropylmalate <=> 2-Isopropylmaleate + H2O (R03968, EC 4.2.1.33). Catalysed by 3-isopropylmalate/(R)-2-methylmalate dehydratase large subunit: leuC (CD351_13660); 3-isopropylmalate/(R)-2-methylmalate dehydratase small subunit: leuD (CD351_13675). Then: (2R,3S)-3-Isopropylmalate <=> 2-Isopropylmaleate + H2O (R04001, EC 4.2.1.33). Catalysed by 3-isopropylmalate/(R)-2-methylmalate dehydratase large subunit: leuC; 3-isopropylmalate/(R)-2-methylmalate dehydratase small subunit: leuD.
3. (2R,3S)-3-Isopropylmalate => 4-Methyl-2-oxopentanoate. (2R,3S)-3-Isopropylmalate + NAD+ <=> (2S)-2-Isopropyl-3-oxosuccinate + NADH + H+ (R04426, EC 1.1.1.85). Catalysed by 3-isopropylmalate dehydrogenase: leuB (CD351_12165). Then: 4-Methyl-2-oxopentanoate + CO2 <=> (2S)-2-Isopropyl-3-oxosuccinate (R01652). Non-enzymatic.

[dTDP-L-Rha biosynthesis, Glc-1P => dTDP-L-Rha (module M00793, complete in this genome)]
1. D-Glucose 1-phosphate <=> dTDP-glucose. dTTP + D-Glucose 1-phosphate <=> Diphosphate + dTDP-glucose (R02328, EC 2.7.7.24). Catalysed by glucose-1-phosphate thymidylyltransferase: rfbA (CD351_04505).
2. dTDP-glucose <=> dTDP-4-oxo-6-deoxy-D-glucose. dTDP-glucose <=> dTDP-4-oxo-6-deoxy-D-glucose + H2O (R06513, EC 4.2.1.46). Catalysed by dTDP-glucose 4,6-dehydratase: rfbB (CD351_04490).
3. dTDP-4-oxo-6-deoxy-D-glucose <=> dTDP-4-dehydro-beta-L-rhamnose (R06514, EC 5.1.3.13). Catalysed by dTDP-4-dehydrorhamnose 3,5-epimerase: rfbC (CD351_04500).
4. dTDP-4-dehydro-beta-L-rhamnose <=> dTDP-L-rhamnose. dTDP-L-rhamnose + NADP+ <=> dTDP-4-dehydro-beta-L-rhamnose + NADPH + H+ (R02777, EC 1.1.1.133). Catalysed by dTDP-4-dehydrorhamnose reductase: rfbD (CD351_04495).

[Astaxanthin biosynthesis, beta-carotene => astaxanthin (module M01044, complete in this genome)]
1. beta-Carotene <=> Echinenone. beta-Carotene + 2 Reduced acceptor + 2 Oxygen <=> Echinenone + 2 Acceptor + 3 H2O (R05345, EC 1.14.99.63). Catalysed by beta-carotene/zeaxanthin 4-ketolase: CD351_13650.
2. Echinenone <=> Canthaxanthin. Echinenone + 2 Reduced acceptor + 2 Oxygen <=> Canthaxanthin + 2 Acceptor + 3 H2O (R07563, EC 1.14.99.63). Catalysed by beta-carotene/zeaxanthin 4-ketolase: CD351_13650.
3. Canthaxanthin <=> Phoenicoxanthin. Canthaxanthin + 2 Reduced ferredoxin + H+ + Oxygen <=> Phoenicoxanthin + 2 Oxidized ferredoxin + H2O (R07568, EC 1.14.15.24). Catalysed by beta-carotene 3-hydroxylase: CD351_13645.
4. Phoenicoxanthin <=> Astaxanthin. Phoenicoxanthin + 2 Reduced ferredoxin + H+ + Oxygen <=> Astaxanthin + 2 Oxidized ferredoxin + H2O (R07572, EC 1.14.15.24). Catalysed by beta-carotene 3-hydroxylase: CD351_13645.

[Zeaxanthin biosynthesis, lycopene => beta-carotene => zeaxanthin (module M01045, complete in this genome)]
1. Lycopene <=> gamma-Carotene (R05341, EC 5.5.1.19). Catalysed by lycopene beta-cyclase: crtY (CD351_14880).
2. gamma-Carotene <=> beta-Carotene (R03824, EC 5.5.1.19). Catalysed by lycopene beta-cyclase: crtY.
3. beta-Carotene <=> beta-Cryptoxanthin. beta-Carotene + 2 Reduced ferredoxin + H+ + Oxygen <=> beta-Cryptoxanthin + 2 Oxidized ferredoxin + H2O (R07558, EC 1.14.15.24). Catalysed by beta-carotene 3-hydroxylase: CD351_13645.
4. beta-Cryptoxanthin <=> Zeaxanthin. beta-Cryptoxanthin + 2 Reduced ferredoxin + H+ + Oxygen <=> Zeaxanthin + 2 Oxidized ferredoxin + H2O (R07559, EC 1.14.15.24). Catalysed by beta-carotene 3-hydroxylase: CD351_13645.

[Phenylalanine biosynthesis, chorismate => phenylpyruvate => phenylalanine (module M00024, complete in this genome)]
1. Chorismate <=> Prephenate (R01715, EC 5.4.99.5). Catalysed by chorismate mutase: CD351_07710.
2. Prephenate <=> Phenylpyruvate. Prephenate <=> Phenylpyruvate + H2O + CO2 (R01373, EC 4.2.1.51). Catalysed by prephenate dehydratase: CD351_15355.
3. Phenylpyruvate <=> L-Phenylalanine. L-Phenylalanine + 2-Oxoglutarate <=> Phenylpyruvate + L-Glutamate (R00694, EC 2.6.1.57, 2.6.1.9). Catalysed by histidinol-phosphate aminotransferase: CD351_03995; aromatic-amino-acid transaminase: CD351_04550.

[Tyrosine biosynthesis, chorismate => arogenate => tyrosine (module M00040, complete in this genome)]
1. Chorismate <=> Prephenate. Reaction R01715 (CD351_07710), as in step 1 of module M00024.
2. Prephenate <=> L-Arogenate. Oxaloacetate + L-Arogenate <=> L-Aspartate + Prephenate (R01731, EC 2.6.1.57). Catalysed by aromatic-amino-acid transaminase: CD351_04550.
3. L-Arogenate <=> L-Tyrosine. L-Arogenate + NAD+ <=> L-Tyrosine + CO2 + NADH + H+ (R00732, EC 1.3.1.43). Catalysed by cyclohexadieny/prephenate dehydrogenase: CD351_03990.

[Cysteine biosynthesis, serine => cysteine (module M00021, complete in this genome)]
1. L-Serine <=> O-Acetyl-L-serine. L-Serine + Acetyl-CoA <=> O-Acetyl-L-serine + CoA (R00586, EC 2.3.1.30). Catalysed by serine O-acetyltransferase: CD351_12710.
2. O-Acetyl-L-serine + Hydrogen sulfide <=> L-Cysteine. O-Acetyl-L-serine + Hydrogen sulfide <=> L-Cysteine + Acetate (R00897, EC 2.5.1.47). Catalysed by cysteine synthase: CD351_06065, cysK (CD351_09860).

[Riboflavin biosynthesis, plants and bacteria, GTP => riboflavin/FMN/FAD (module M00125, partly present)]
1. GTP <=> 2,5-Diamino-6-(5-phospho-D-ribosylamino)pyrimidin-4(3H)-one. GTP + 4 H2O <=> Formate + 2,5-Diamino-6-(5-phospho-D-ribosylamino)pyrimidin-4(3H)-one + 2 Orthophosphate (R00425, EC 3.5.4.25). Catalysed by GTP cyclohydrolase II: ribA (CD351_03125); 3,4-dihydroxy 2-butanone 4-phosphate synthase / GTP cyclohydrolase II: ribB (CD351_09660).
2. 2,5-Diamino-6-(5-phospho-D-ribosylamino)pyrimidin-4(3H)-one <=> 5-Amino-6-(5'-phosphoribosylamino)uracil. 2,5-Diamino-6-(5-phospho-D-ribosylamino)pyrimidin-4(3H)-one + H2O <=> 5-Amino-6-(5'-phosphoribosylamino)uracil + Ammonia (R03459, EC 3.5.4.26). Catalysed by diaminohydroxyphosphoribosylaminopyrimidine deaminase / 5-amino-6-(5-phosphoribosylamino)uracil reductase: ribD (CD351_04590).
3. 5-Amino-6-(5'-phosphoribosylamino)uracil <=> 5-Amino-6-(5'-phospho-D-ribitylamino)uracil. 5-Amino-6-(5'-phospho-D-ribitylamino)uracil + NADP+ <=> 5-Amino-6-(5'-phosphoribosylamino)uracil + NADPH + H+ (R03458, EC 1.1.1.193). Catalysed by diaminohydroxyphosphoribosylaminopyrimidine deaminase / 5-amino-6-(5-phosphoribosylamino)uracil reductase: ribD.
4. 5-Amino-6-(5'-phospho-D-ribitylamino)uracil <=> 5-Amino-6-(1-D-ribitylamino)uracil. Reaction R07280.
5. New starting compound: D-Ribulose 5-phosphate <=> L-3,4-Dihydroxybutan-2-one 4-phosphate. D-Ribulose 5-phosphate <=> L-3,4-Dihydroxybutan-2-one 4-phosphate + Formate (R07281, EC 4.1.99.12). Catalysed by 3,4-dihydroxy 2-butanone 4-phosphate synthase / GTP cyclohydrolase II: ribB.
6. 5-Amino-6-(1-D-ribitylamino)uracil + L-3,4-Dihydroxybutan-2-one 4-phosphate <=> 6,7-Dimethyl-8-(D-ribityl)lumazine. 5-Amino-6-(1-D-ribitylamino)uracil + L-3,4-Dihydroxybutan-2-one 4-phosphate <=> 6,7-Dimethyl-8-(D-ribityl)lumazine + 2 H2O + Orthophosphate (R04457, EC 2.5.1.78). Catalysed by 6,7-dimethyl-8-ribityllumazine synthase: CD351_09655.
7. 6,7-Dimethyl-8-(D-ribityl)lumazine <=> Riboflavin. 2 6,7-Dimethyl-8-(D-ribityl)lumazine <=> Riboflavin + 5-Amino-6-(1-D-ribitylamino)uracil (R00066, EC 2.5.1.9). Catalysed by riboflavin synthase: CD351_04585.
8. Riboflavin <=> FMN. ATP + Riboflavin <=> ADP + FMN (R00549, EC 2.7.1.26). Catalysed by riboflavin kinase / FMN adenylyltransferase: ribF (CD351_01580).
9. FMN <=> FAD. ATP + FMN <=> Diphosphate + FAD (R00161, EC 2.7.7.2). Catalysed by riboflavin kinase / FMN adenylyltransferase: ribF.

[Heme biosynthesis, plants and bacteria, glutamate => heme (module M00121, partly present)]
1. L-Glutamate <=> L-Glutamyl-tRNA(Glu). tRNA(Glu) + L-Glutamate + ATP <=> L-Glutamyl-tRNA(Glu) + Diphosphate + AMP (R05578, EC 6.1.1.17). Catalysed by glutamyl-tRNA synthetase: CD351_00840, CD351_10445.
2. L-Glutamyl-tRNA(Glu) <=> (S)-4-Amino-5-oxopentanoate. Reaction R04109.
3. (S)-4-Amino-5-oxopentanoate <=> 5-Aminolevulinate. Reaction R02272.
4. 5-Aminolevulinate <=> Porphobilinogen. 2 5-Aminolevulinate <=> Porphobilinogen + 2 H2O (R00036, EC 4.2.1.24). Catalysed by porphobilinogen synthase: CD351_01950.
5. Porphobilinogen <=> Hydroxymethylbilane. 4 Porphobilinogen + H2O <=> Hydroxymethylbilane + 4 Ammonia (R00084, EC 2.5.1.61). Catalysed by hydroxymethylbilane synthase: CD351_13125.
6. Hydroxymethylbilane <=> Uroporphyrinogen III. Hydroxymethylbilane <=> Uroporphyrinogen III + H2O (R03165, EC 4.2.1.75). Catalysed by uroporphyrinogen-III synthase: CD351_13120.
7. Uroporphyrinogen III <=> Coproporphyrinogen III. Uroporphyrinogen III <=> Coproporphyrinogen III + 4 CO2 (R03197, EC 4.1.1.37). Catalysed by uroporphyrinogen decarboxylase: CD351_02090.
8. Coproporphyrinogen III <=> Protoporphyrinogen IX. Coproporphyrinogen III + Oxygen <=> Protoporphyrinogen IX + 2 CO2 + 2 H2O (R03220, EC 1.3.3.3). Catalysed by coproporphyrinogen III oxidase: CD351_14490. Alternatively: Coproporphyrinogen III + 2 S-Adenosyl-L-methionine <=> Protoporphyrinogen IX + 2 CO2 + 2 L-Methionine + 2 5'-Deoxyadenosine (R06895, EC 1.3.98.3). Catalysed by oxygen-independent coproporphyrinogen III oxidase: hemN (CD351_05005).
9. Protoporphyrinogen IX => Protoporphyrin. Reaction R03222 or R09489 or R12605.
10. Protoporphyrin <=> Heme. Protoporphyrin + Fe2+ <=> Heme + 2 H+ (R00310, EC 4.98.1.1). Catalysed by protoporphyrin/coproporphyrin ferrochelatase: CD351_04060.

[C5 isoprenoid biosynthesis, non-mevalonate pathway (module M00096, partly present)]
1. D-Glyceraldehyde 3-phosphate + Pyruvate <=> 1-Deoxy-D-xylulose 5-phosphate. Pyruvate + D-Glyceraldehyde 3-phosphate <=> 1-Deoxy-D-xylulose 5-phosphate + CO2 (R05636, EC 2.2.1.7). Catalysed by 1-deoxy-D-xylulose-5-phosphate synthase: CD351_02605.
2. 1-Deoxy-D-xylulose 5-phosphate <=> 2-C-Methyl-D-erythritol 4-phosphate. 2-C-Methyl-D-erythritol 4-phosphate + NADP+ <=> 1-Deoxy-D-xylulose 5-phosphate + NADPH + H+ (R05688, EC 1.1.1.267). Catalysed by 1-deoxy-D-xylulose-5-phosphate reductoisomerase: CD351_07890.
3. 2-C-Methyl-D-erythritol 4-phosphate <=> 4-(Cytidine 5'-diphospho)-2-C-methyl-D-erythritol. 2-C-Methyl-D-erythritol 4-phosphate + CTP <=> 4-(Cytidine 5'-diphospho)-2-C-methyl-D-erythritol + Diphosphate (R05633, EC 2.7.7.60). Catalysed by 2-C-methyl-D-erythritol 4-phosphate cytidylyltransferase / 2-C-methyl-D-erythritol 2,4-cyclodiphosphate synthase: CD351_10200.
4. 4-(Cytidine 5'-diphospho)-2-C-methyl-D-erythritol <=> 2-Phospho-4-(cytidine 5'-diphospho)-2-C-methyl-D-erythritol. 4-(Cytidine 5'-diphospho)-2-C-methyl-D-erythritol + ATP <=> 2-Phospho-4-(cytidine 5'-diphospho)-2-C-methyl-D-erythritol + ADP (R05634, EC 2.7.1.148). Catalysed by 4-diphosphocytidyl-2-C-methyl-D-erythritol kinase: CD351_10800.
5. 2-Phospho-4-(cytidine 5'-diphospho)-2-C-methyl-D-erythritol <=> 2-C-Methyl-D-erythritol 2,4-cyclodiphosphate. 2-Phospho-4-(cytidine 5'-diphospho)-2-C-methyl-D-erythritol <=> 2-C-Methyl-D-erythritol 2,4-cyclodiphosphate + CMP (R05637, EC 4.6.1.12). Catalysed by 2-C-methyl-D-erythritol 4-phosphate cytidylyltransferase / 2-C-methyl-D-erythritol 2,4-cyclodiphosphate synthase: CD351_10200.
6. 2-C-Methyl-D-erythritol 2,4-cyclodiphosphate <=> 1-Hydroxy-2-methyl-2-butenyl 4-diphosphate. 2-C-Methyl-D-erythritol 2,4-cyclodiphosphate + 2 Reduced ferredoxin <=> 1-Hydroxy-2-methyl-2-butenyl 4-diphosphate + H2O + 2 Oxidized ferredoxin (R08689, EC 1.17.7.1). Catalysed by (E)-4-hydroxy-3-methylbut-2-enyl-diphosphate synthase: CD351_15440. Alternatively: 1-Hydroxy-2-methyl-2-butenyl 4-diphosphate + H2O + Oxidized flavodoxin <=> 2-C-Methyl-D-erythritol 2,4-cyclodiphosphate + Reduced flavodoxin (R10859, EC 1.17.7.3). Catalysed by (E)-4-hydroxy-3-methylbut-2-enyl-diphosphate synthase: CD351_15440.
7. 1-Hydroxy-2-methyl-2-butenyl 4-diphosphate <=> Isopentenyl diphosphate. 1-Hydroxy-2-methyl-2-butenyl 4-diphosphate + 2 Reduced ferredoxin + 2 H+ <=> Isopentenyl diphosphate + 2 Oxidized ferredoxin + H2O (R05884, EC 1.17.7.4). Catalysed by 4-hydroxy-3-methylbut-2-en-1-yl diphosphate reductase: CD351_05860.
8. Isopentenyl diphosphate <=> Dimethylallyl diphosphate. Reaction R01123.

[Lysine biosynthesis, DAP aminotransferase pathway, aspartate => lysine (module M00527, partly present)]
1. L-Aspartate <=> 4-Phospho-L-aspartate. Reaction R00480 (CD351_00765), as in step 1 of module M00018.
2. 4-Phospho-L-aspartate <=> L-Aspartate 4-semialdehyde. Reaction R02291 (CD351_11310), as in step 2 of module M00018.
3. L-Aspartate 4-semialdehyde <=> (2S,4S)-4-Hydroxy-2,3,4,5-tetrahydrodipicolinate. L-Aspartate 4-semialdehyde + Pyruvate <=> (2S,4S)-4-Hydroxy-2,3,4,5-tetrahydrodipicolinate + H2O (R10147, EC 4.3.3.7). Catalysed by 4-hydroxy-tetrahydrodipicolinate synthase: CD351_11650.
4. (2S,4S)-4-Hydroxy-2,3,4,5-tetrahydrodipicolinate <=> 2,3,4,5-Tetrahydrodipicolinate. 2,3,4,5-Tetrahydrodipicolinate + NAD+ + H2O <=> (2S,4S)-4-Hydroxy-2,3,4,5-tetrahydrodipicolinate + NADH + H+ (R04198, EC 1.17.1.8). Catalysed by 4-hydroxy-tetrahydrodipicolinate reductase: CD351_00035. Alternatively: 2,3,4,5-Tetrahydrodipicolinate + NADP+ + H2O <=> (2S,4S)-4-Hydroxy-2,3,4,5-tetrahydrodipicolinate + NADPH + H+ (R04199, EC 1.17.1.8). Catalysed by 4-hydroxy-tetrahydrodipicolinate reductase: CD351_00035.
5. 2,3,4,5-Tetrahydrodipicolinate <=> LL-2,6-Diaminoheptanedioate. Reaction R07613.
6. LL-2,6-Diaminoheptanedioate <=> meso-2,6-Diaminoheptanedioate (R02735, EC 5.1.1.7). Catalysed by diaminopimelate epimerase: CD351_08000.
7. meso-2,6-Diaminoheptanedioate <=> L-Lysine. meso-2,6-Diaminoheptanedioate <=> L-Lysine + CO2 (R00451, EC 4.1.1.20). Catalysed by diaminopimelate decarboxylase: lysA (CD351_06495), CD351_10745.

[Ubiquinone biosynthesis, prokaryotes, chorismate (+ polyprenyl-PP) => ubiquinol (module M00117, partly present)]
1. Chorismate <=> 4-Hydroxybenzoate. Reaction R01302.
2. 4-Hydroxybenzoate + all-trans-Polyprenyl diphosphate <=> 4-Hydroxy-3-polyprenylbenzoate. all-trans-Polyprenyl diphosphate + 4-Hydroxybenzoate <=> 4-Hydroxy-3-polyprenylbenzoate + Diphosphate (R05000, EC 2.5.1.39). Catalysed by 4-hydroxybenzoate polyprenyltransferase: CD351_07380.
3. 4-Hydroxy-3-polyprenylbenzoate <=> 2-Polyprenylphenol. Reaction R04985.
4. 2-Polyprenylphenol <=> 2-Polyprenyl-6-hydroxyphenol. Reaction R08768.
5. 2-Polyprenyl-6-hydroxyphenol <=> 2-Polyprenyl-6-methoxyphenol. 2-Polyprenyl-6-hydroxyphenol + S-Adenosyl-L-methionine <=> 2-Polyprenyl-6-methoxyphenol + S-Adenosyl-L-homocysteine (R08769, EC 2.1.1.222). Catalysed by 2-polyprenyl-6-hydroxyphenyl methylase / 3-demethylubiquinone-9 3-methyltransferase: CD351_00770.
6. 2-Polyprenyl-6-methoxyphenol <=> 2-Methoxy-6-all-trans-polyprenyl-1,4-benzoquinol. 2-Polyprenyl-6-methoxyphenol + Oxygen <=> 2-Methoxy-6-all-trans-polyprenyl-1,4-benzoquinol + H2O (R12658, EC 1.14.13.-). Catalysed by 2-octaprenyl-6-methoxyphenol hydroxylase: CD351_13105.
